A KEGG organism pathway
Organism: Mycobacterium tuberculosis EAI5 (Prokaryotes > Bacteria > Actinomycetota > Mycobacterium)
Derived from the reference map by orthology, which does not show that the pathway is active here.

Genes:
- M943_12805: hypothetical protein [K03111]
- M943_00305: single-stranded DNA-binding protein [K03111]
- M943_00015: recombinase RecF [K03629]
- M943_12200: DNA repair protein RecO [K03584]
- M943_19090: recombinase RecR [K06187]
- recA (M943_14130): recombinase RecA [K03553]
- M943_08495: DNA polymerase I [K02335; EC 2.7.7.7]
- M943_13400: Holliday junction DNA helicase RuvA [K03550]
- M943_13395: Holliday junction DNA helicase RuvB [K03551; EC 5.6.2.4]
- M943_13405: Holliday junction resolvase [K01159; EC 3.1.21.10]
- M943_15315: ATP-dependent DNA helicase RecG [K03655; EC 5.6.2.4]
- M943_03270: exodeoxyribonuclease V subunit beta [K03582; EC 3.1.11.5]
- M943_03275: exodeoxyribonuclease V subunit gamma [K03583; EC 3.1.11.5]
- M943_03265: exodeoxyribonuclease V subunit alpha [K03581; EC 3.1.11.5]
- M943_08085: DNA polymerase III subunit alpha [K02337; EC 2.7.7.7]
- M943_00010: DNA polymerase III subunit beta [K02338; EC 2.7.7.7]
- M943_19120: DNA polymerase III subunit gamma/tau [K02343; EC 2.7.7.7]
- M943_12465: hypothetical protein [K02340; EC 2.7.7.7]
- M943_18710: DNA polymerase III subunit delta' [K02341; EC 2.7.7.7]
- M943_11335: hypothetical protein [K02342; EC 2.7.7.7]
- M943_19070: DNA polymerase III subunit epsilon [K02342; EC 2.7.7.7]
- M943_07355: primosome assembly protein PriA [K04066; EC 5.6.2.4]

This pathway is Homologous recombination - Mycobacterium tuberculosis EAI5.
KEGG pathway mtx03440
Class: Genetic Information Processing > Replication and repair
